Phospholipid Biosynthesis CL(14:1(11Z)/18:1(9Z)/18:1(11Z)/22:0) (PW759556)

Organism: Escherichia coli
Category: Metabolic

Summary
Phospholipids are membrane components in E. coli. The major phospholipids of E. coli are phosphatidylethanolamine, phosphatidylglycerol and cardiolipin. All phospholipids contain sn-glycerol-3-phosphate esterified with fatty acids at the sn-1 and sn-2 positions. The reaction starts from a glycerone phosphate (dihydroxyacetone phosphate) produced in glycolysis. The glycerone phosphate is transformed to a sn-glycerol 3-phosphate (glycerol 3 phosphate) by NADPH driven glycerol-3-phosphate dehydrogenase. Sn-glycerol 3-phosphate is transformed to a 1-acyl-sn-glycerol 3-phosphate(1-oleyl-2-lyso-phosphatidate , 1-palmitoylglycerol 3-phosphate , 1-stearoyl-sn-glycerol 3-phosphate). This can be achieve by a sn-glycerol-3-phosphate 1-0-acyltransferase that interacts either with a long-chain acyl-CoA or with an acyl-[acp]. The 1-acyl-sn-glycerol 3-phosphate is transformed into a 1,2-diacyl-sn-glycerol 3-phosphate through a 1-acylglycerol-3-phosphate O-acyltransferase. This compound is then converted into a CPD-diacylglycerol through a CTP (phosphatidate cytididyltransferase. CPD-diacylglycerol can be transformed either to a L-1-phosphatidylserine or a L-1-phosphatidylglycerol-phosphate through a phosphatidylserine synthase or a phosphatidylglycerophosphate synthase respectively. The L-1-phosphatidylserine transforms into L-1-phosphatidylethanolamine through a phosphatidylserine decarboxylase, o the other hand L-1-phosphatidylglycerol-phosphate gets transformed into a L-1-phosphatidyl-glycerol through a phosphatidylglycerophosphatase. These 2 products combines produce a cardiolipin and a ethanolamine. The L-1 phosphatidyl-glycerol can also interact with cardiolipin synthase resulting in a glycerol and a cardiolipin.

References
PMID 26443744